EMBL GEMs Pseudomonas stutzeri CGMCC 1 1803: Fatty acid activation
Organism: Pseudomonas stutzeri CGMCC 1 1803
3 reactions and 1 gene.
The model file names no subsystems; reactions are grouped by the subsystem or pathway that their identifiers have in BiGG, VMH, KEGG or MetaCyc, so a group may be only a fragment of its pathway.

- ATP + CoA + Hexadecanoate (n-C16:0) → AMP + Palmitoyl-CoA (n-C16:0CoA) + Diphosphate in the cytosol. Fatty acid  CoA ligase  hexadecanoate (EC 6.2.1.3), encoded by WP_013983784.1.
- ATP + CoA + Hexadecenoate (n-C16:1) → AMP + Hexadecenoyl-CoA (n-C16:1CoA) + Diphosphate in the cytosol. Fatty acid  CoA ligase  hexadecenoate, encoded by WP_013983784.1.
- ATP + CoA + Octadecenoate (n-C18:1) → AMP + Octadecenoyl-CoA (n-C18:1CoA) + Diphosphate in the cytosol. Fatty acid  CoA ligase  octadecenoate, encoded by WP_013983784.1.